Inositol phosphate metabolism in Helicobacter pylori Rif2
Subsystem of AGORA2 Helicobacter pylori Rif2, a genome-scale metabolic model of Helicobacter pylori Rif2, version 2.01. It holds 3 reactions and 4 genes.
Reactions are grouped by the subsystem they have in other AGORA2 strains.

- ATP + 1D-myo-inositol 1,4,5-trisphosphate(6-) => ADP + H+ + 1D-myo-inositol 1,3,4,5-tetrakisphosphate(8-) in the cytoplasm. Inositol-1, 4, 5-Trisphosphate 3-Kinase, encoded by C730_RS01680 or WP_000833936.1.
- H2O + myo-inositol hexakisphosphate(12-) <=> myo-inositol 1,3,4,5,6-pentakisphosphate(10-) + phosphate in the cytoplasm. myo-Inositol-hexakisphosphate 6-phosphohydrolase, encoded by C730_RS03350.
- ATP + 1-phosphatidyl-1D-myo-inositol 4-phosphate(3-) <=> ADP + H+ + phosphatidylinositol 4,5-bisphosphate in the cytoplasm. ATP:1-phosphatidyl-1D-myo-inositol-4-phosphate 5-phosphotransferase, encoded by WP_001164290.1.